A KEGG organism pathway
Organism: Novosphingobium sp. ES2-1 (Prokaryotes > Bacteria > Alphaproteobacteria > Novosphingobium)
Projected from a reference pathway through KEGG orthologs, so not all of it need apply to this organism.
Only part of this genome's gene assignments is listed here.

## Reactions
Dolichyl phosphate D-mannose + [Protein]-L-serine => (Man)1 (Ser/Thr)1. Dolichyl phosphate D-mannose + [Protein]-L-serine <=> Dolichyl phosphate + G13027 (R07620, EC 2.4.1.109). Catalysed by dolichyl-phosphate-mannose-protein mannosyltransferase: IM701_01475.

This pathway is Mannose type O-glycan biosynthesis - Novosphingobium sp. ES2-1.
KEGG pathway novo00515
Class: Metabolism > Glycan biosynthesis and metabolism

Biosynthesis of mammalian O-mannosyl glycans is initiated by the transfer of mannose from mannose-P-Dol to serine or threonine residue, followed by extensions with N-acetylglucosamine (GlcNAc) and galactose (Gal) to generate core M1, M2 and M3 glycans. Core M1 and M2 glycans can then be further attached by fucose residues, sialic acid terminals and sulfatded glucuroinc acid terminals. Core M3 glycan is involved in the synthesis of alpha-dystroglycan, a heavily glycosylated protein found in muscle and brain tissues. Core M3 glycan contains a tandem repeat of ribitol 5-phosphate (Rbo5P) and -alpha3-GlcA-beta3-Xyl- repeating structures. Defects of genes encoding core glycans and modified core M3 glycans are associated with various congenital diseases, such as muscular dystrophies caused by reduced O-mannosylation of alpha-dystroglycan in skeletal muscles.
